AGORA 1.03 Pseudoflavonifractor capillosus strain ATCC 29799: Heme synthesis
Organism: Pseudoflavonifractor capillosus strain ATCC 29799
5 reactions and 5 genes.

1. Coproporphyrinogen Oxidase (O2 Required), EC 1.3.3.3
   Coproporphyrinogen III + 2 H+ + O2 -> 2 CO2 + 2 H2O + Protoporphyrinogen IX  (cytosol)
   Genes: 411467.6.peg.430

2. glutamate-1-semialdehyde aminotransferase, EC 5.4.3.8
   L-Glutamate 1-semialdehyde <-> 5-Amino-4-oxopentanoate  (cytosol)
   Genes: 411467.6.peg.881

3. Porphobilinogen Synthase, EC 4.2.1.24
   2 5-Amino-4-oxopentanoate -> 2 H2O + H+ + Porphobilinogen  (cytosol)
   Genes: 411467.6.peg.882

4. Hydroxymethylbilane Synthase, EC 2.5.1.61, 4.3.1.8
   H2O + 4 Porphobilinogen -> Hydroxymethylbilane + 4 Ammonium  (cytosol)
   Genes: 411467.6.peg.884

5. Uroporphyrinogen-Iii Synthase, EC 4.2.1.75
   Hydroxymethylbilane -> H2O + Uroporphyrinogen III  (cytosol)
   Genes: 411467.6.peg.883

Genes: 411467.6.peg.430, 411467.6.peg.881, 411467.6.peg.884, 411467.6.peg.882, 411467.6.peg.883